A KEGG organism pathway
Organism: Streptococcus pyogenes M1 GAS (serotype M1) (Prokaryotes > Bacteria > Bacilli > Streptococcus)
Projected from a reference pathway through KEGG orthologs, so not all of it need apply to this organism.

## Reactions
  D-Fructose 6-phosphate <=> D-Mannose 6-phosphate. D-Mannose 6-phosphate <=> D-Fructose 6-phosphate (R00772, EC 5.3.1.8). Catalysed by mannose-6-phosphate isomerase: pmi (SPy_1810).
  D-Fructose => D-Fructose 6-phosphate. ATP + D-Fructose <=> ADP + D-Fructose 6-phosphate (R00760, EC 2.7.1.4). Catalysed by fructokinase: scrK (SPy_1811).
  D-Fructose 6-phosphate => D-Fructose 1,6-bisphosphate. ATP + D-Fructose 6-phosphate <=> ADP + D-Fructose 1,6-bisphosphate (R00756, EC 2.7.1.11). Catalysed by 6-phosphofructokinase 1: pfk (SPy_1283).
  D-Fructose 1,6-bisphosphate <=> D-Glyceraldehyde 3-phosphate. D-Fructose 1,6-bisphosphate <=> Glycerone phosphate + D-Glyceraldehyde 3-phosphate (R01068, EC 4.1.2.13). Catalysed by fructose-bisphosphate aldolase, class II: fba (SPy_1889).
  D-Glyceraldehyde 3-phosphate <=> Glycerone phosphate (R01015, EC 5.3.1.1). Catalysed by triosephosphate isomerase (TIM): tpi (SPy_0613).
  D-Fructose 1-phosphate <=> Glycerone phosphate + D-Glyceraldehyde (R02568, EC 4.1.2.13). Catalysed by fructose-bisphosphate aldolase, class II: fba.
  D-Fructose 1-phosphate => D-Fructose 1,6-bisphosphate. ATP + D-Fructose 1-phosphate <=> ADP + D-Fructose 1,6-bisphosphate (R13203, EC 2.7.1.56). Catalysed by 1-phosphofructokinase: fruB (SPy_0854).
  D-Fructose => D-Fructose 1-phosphate. Protein N(pi)-phospho-L-histidine + D-Fructose <=> Protein histidine + D-Fructose 1-phosphate (R03232, EC 2.7.1.202). Catalysed by fructose PTS system EIIBC or EIIC component: SPy_0855.
  D-Mannose => D-Mannose 6-phosphate. Protein N(pi)-phospho-L-histidine + D-Mannose <=> Protein histidine + D-Mannose 6-phosphate (R02630, EC 2.7.1.191). Catalysed by mannose PTS system EIIA component: SPy_1057, manL (SPy_1738); mannose PTS system EIIC component: manM (SPy_1739); mannose PTS system EIID component: SPy_1060, manN (SPy_1740).

Name of this pathway: Fructose and mannose metabolism - Streptococcus pyogenes M1 GAS (serotype M1)
KEGG pathway spy00051
Class: Metabolism > Carbohydrate metabolism
